Pathway: Microbial metabolism in diverse environments - Helicobacter pylori ELS37
KEGG pathway hpe01120
Organism: Helicobacter pylori ELS37 (Prokaryotes > Bacteria > Campylobacterota > Helicobacter)
Derived from the reference map by orthology, which does not show that the pathway is active here.
Class: Pathway map

[Pentose phosphate pathway, non-oxidative phase, fructose-6P => ribose-5P (module M00007, complete in this genome)]
Step 1: D-Fructose 6-phosphate + D-Glyceraldehyde 3-phosphate <=> D-Erythrose 4-phosphate + D-Xylulose 5-phosphate (R01067, EC 2.2.1.1). Catalysed by transketolase: HPELS_04965.
Step 2: D-Erythrose 4-phosphate + D-Fructose 6-phosphate <=> Sedoheptulose 7-phosphate + D-Glyceraldehyde 3-phosphate. Sedoheptulose 7-phosphate + D-Glyceraldehyde 3-phosphate <=> D-Erythrose 4-phosphate + D-Fructose 6-phosphate (R08575, EC 2.2.1.2). Catalysed by transaldolase: HPELS_07705.
Step 3: Sedoheptulose 7-phosphate + D-Glyceraldehyde 3-phosphate <=> D-Ribose 5-phosphate + D-Xylulose 5-phosphate (R01641, EC 2.2.1.1). Catalysed by transketolase: HPELS_04965.
Step 4: D-Xylulose 5-phosphate <=> D-Ribulose 5-phosphate. D-Ribulose 5-phosphate <=> D-Xylulose 5-phosphate (R01529, EC 5.1.3.1). Catalysed by ribulose-phosphate 3-epimerase: HPELS_07985.
Step 5: D-Ribulose 5-phosphate <=> D-Ribose 5-phosphate. D-Ribose 5-phosphate <=> D-Ribulose 5-phosphate (R01056, EC 5.3.1.6). Catalysed by ribose 5-phosphate isomerase B: HPELS_03700.

[Entner-Doudoroff pathway, glucose-6P => glyceraldehyde-3P + pyruvate (module M00008, complete in this genome)]
Step 1: beta-D-Glucose 6-phosphate <=> D-Glucono-1,5-lactone 6-phosphate. beta-D-Glucose 6-phosphate + NADP+ <=> D-Glucono-1,5-lactone 6-phosphate + NADPH + H+ (R02736, EC 1.1.1.363, 1.1.1.49). Catalysed by glucose-6-phosphate 1-dehydrogenase: HPELS_01175.
Step 2: D-Glucono-1,5-lactone 6-phosphate <=> 6-Phospho-D-gluconate. D-Glucono-1,5-lactone 6-phosphate + H2O <=> 6-Phospho-D-gluconate (R02035, EC 3.1.1.31). Catalysed by 6-phosphogluconolactonase: HPELS_01170.
Step 3: 6-Phospho-D-gluconate <=> 2-Dehydro-3-deoxy-6-phospho-D-gluconate. 6-Phospho-D-gluconate <=> 2-Dehydro-3-deoxy-6-phospho-D-gluconate + H2O (R02036, EC 4.2.1.12). Catalysed by phosphogluconate dehydratase: HPELS_01180.
Step 4: 2-Dehydro-3-deoxy-6-phospho-D-gluconate <=> D-Glyceraldehyde 3-phosphate + Pyruvate (R05605, EC 4.1.2.14). Catalysed by 2-dehydro-3-deoxyphosphogluconate aldolase / (4S)-4-hydroxy-2-oxoglutarate aldolase: HPELS_01185.

[Reductive pentose phosphate cycle (Calvin cycle) (module M00165, partly present)]
Step 1: CO2 + D-Ribulose 1,5-bisphosphate <=> 3-Phospho-D-glycerate. Reaction R00024. No gene is listed for this step.
Step 2: 3-Phospho-D-glycerate <=> 3-Phospho-D-glyceroyl phosphate. ATP + 3-Phospho-D-glycerate <=> ADP + 3-Phospho-D-glyceroyl phosphate (R01512, EC 2.7.2.3). Catalysed by phosphoglycerate kinase: pgk (HPELS_06980).
Step 3: 3-Phospho-D-glyceroyl phosphate <=> D-Glyceraldehyde 3-phosphate. D-Glyceraldehyde 3-phosphate + Orthophosphate + NAD+ <=> 3-Phospho-D-glyceroyl phosphate + NADH + H+ (R01061, EC 1.2.1.12). Catalysed by glyceraldehyde 3-phosphate dehydrogenase (phosphorylating): HPELS_01900, HPELS_06985.
Step 4: D-Glyceraldehyde 3-phosphate <=> Glycerone phosphate (R01015, EC 5.3.1.1). Catalysed by triosephosphate isomerase (TIM): tpiA (HPELS_05815).
Step 5: D-Glyceraldehyde 3-phosphate + Glycerone phosphate <=> D-Fructose 1,6-bisphosphate. D-Fructose 1,6-bisphosphate <=> Glycerone phosphate + D-Glyceraldehyde 3-phosphate (R01068, EC 4.1.2.13). Catalysed by fructose-bisphosphate aldolase, class II: HPELS_00890.
Step 6: D-Fructose 1,6-bisphosphate <=> D-Fructose 6-phosphate. D-Fructose 1,6-bisphosphate + H2O <=> D-Fructose 6-phosphate + Orthophosphate (R00762, EC 3.1.3.11). Catalysed by fructose-1,6-bisphosphatase I: HPELS_07990.
Step 7: D-Fructose 6-phosphate + D-Glyceraldehyde 3-phosphate <=> D-Erythrose 4-phosphate + D-Xylulose 5-phosphate. Reaction R01067 (HPELS_04965), as in step 1 of module M00007.
Step 8: D-Erythrose 4-phosphate + Glycerone phosphate <=> Sedoheptulose 1,7-bisphosphate. Sedoheptulose 1,7-bisphosphate <=> Glycerone phosphate + D-Erythrose 4-phosphate (R01829, EC 4.1.2.13). Catalysed by fructose-bisphosphate aldolase, class II: HPELS_00890.
Step 9: From the product of step 7: D-Erythrose 4-phosphate + D-Fructose 6-phosphate <=> Sedoheptulose 7-phosphate + D-Glyceraldehyde 3-phosphate. Reaction R08575 (HPELS_07705), as in step 2 of module M00007.
Step 10: From the product of step 8: Sedoheptulose 1,7-bisphosphate <=> Sedoheptulose 7-phosphate. Reaction R01845. No gene is listed for this step.
Step 11: Sedoheptulose 7-phosphate + D-Glyceraldehyde 3-phosphate <=> D-Ribose 5-phosphate + D-Xylulose 5-phosphate. Reaction R01641 (HPELS_04965), as in step 3 of module M00007.
Step 12: D-Ribose 5-phosphate <=> D-Ribulose 5-phosphate. Reaction R01056 (HPELS_03700), as in step 5 of module M00007.
Step 13: From the product of step 11: D-Xylulose 5-phosphate <=> D-Ribulose 5-phosphate. Reaction R01529 (HPELS_07985), as in step 4 of module M00007.
Step 14: D-Ribulose 5-phosphate <=> D-Ribulose 1,5-bisphosphate. Reaction R01523. No gene is listed for this step.

[Pentose phosphate pathway (Pentose phosphate cycle) (module M00004, partly present)]
Step 1: beta-D-Glucose 6-phosphate <=> D-Glucono-1,5-lactone 6-phosphate. Reaction R02736 (HPELS_01175), as in step 1 of module M00008. Alternatively: beta-D-Glucose 6-phosphate + NAD+ <=> D-Glucono-1,5-lactone 6-phosphate + NADH + H+ (R10907, EC 1.1.1.363). Catalysed by glucose-6-phosphate 1-dehydrogenase: HPELS_01175.
Step 2: D-Glucono-1,5-lactone 6-phosphate <=> 6-Phospho-D-gluconate. Reaction R02035 (HPELS_01170), as in step 2 of module M00008.
Step 3: 6-Phospho-D-gluconate <=> D-Ribulose 5-phosphate. Reaction R01528 or R10221. No gene is listed for this step.
Step 4: D-Ribulose 5-phosphate <=> D-Xylulose 5-phosphate. Reaction R01529 (HPELS_07985), as in step 4 of module M00007.
Step 5: From the product of step 3: D-Ribulose 5-phosphate <=> D-Ribose 5-phosphate. Reaction R01056 (HPELS_03700), as in step 5 of module M00007.
Step 6: D-Ribose 5-phosphate + D-Xylulose 5-phosphate <=> Sedoheptulose 7-phosphate + D-Glyceraldehyde 3-phosphate. Reaction R01641 (HPELS_04965), as in step 3 of module M00007.
Step 7: Sedoheptulose 7-phosphate + D-Glyceraldehyde 3-phosphate <=> D-Erythrose 4-phosphate + D-Fructose 6-phosphate. Reaction R08575 (HPELS_07705), as in step 2 of module M00007.
Step 8: D-Erythrose 4-phosphate + D-Xylulose 5-phosphate <=> D-Fructose 6-phosphate + D-Glyceraldehyde 3-phosphate. Reaction R01067 (HPELS_04965), as in step 1 of module M00007.
Step 9: D-Fructose 6-phosphate <=> alpha-D-Glucose 6-phosphate. alpha-D-Glucose 6-phosphate <=> D-Fructose 6-phosphate (R13199, EC 5.3.1.9). Catalysed by glucose-6-phosphate isomerase: pgi (HPELS_06045).
Step 10: alpha-D-Glucose 6-phosphate <=> beta-D-Glucose 6-phosphate (R02739, EC 5.3.1.9). Catalysed by glucose-6-phosphate isomerase: pgi.

[Further reactions]
- Acetyl-CoA <=> Malonyl-CoA. ATP + Acetyl-CoA + HCO3- <=> ADP + Orthophosphate + Malonyl-CoA (R00742, EC 6.4.1.2). Catalysed by acetyl-CoA carboxylase, biotin carboxylase subunit: HPELS_01270; acetyl-CoA carboxylase carboxyl transferase subunit alpha: HPELS_03785; acetyl-CoA carboxylase carboxyl transferase subunit beta: HPELS_01750; acetyl-CoA carboxylase biotin carboxyl carrier protein: HPELS_01275.
- Succinate <=> Fumarate. Quinone + Succinate <=> Hydroquinone + Fumarate (R02164, EC 1.3.5.1). Catalysed by succinate dehydrogenase flavoprotein subunit: HPELS_05825; succinate dehydrogenase iron-sulfur subunit: frdB (HPELS_05830); succinate dehydrogenase subunit C: HPELS_05820.
- Fumarate <=> (S)-Malate. (S)-Malate <=> Fumarate + H2O (R01082, EC 4.2.1.2). Catalysed by fumarate hydratase, class II: fumC (HPELS_06885).
- Acetoacetyl-CoA <=> Acetyl-CoA. 2 Acetyl-CoA <=> CoA + Acetoacetyl-CoA (R00238, EC 2.3.1.9). Catalysed by acetyl-CoA C-acetyltransferase: HPELS_03040.
- 2-Hydroxymuconate <=> gamma-Oxalocrotonate (R03966, EC 5.3.2.6). Catalysed by 4-oxalocrotonate tautomerase: HPELS_01885.
- 2-Hydroxy-5-methyl-cis,cis-muconate <=> 2-Oxo-5-methyl-cis-muconate (R05389, EC 5.3.2.6). Catalysed by 4-oxalocrotonate tautomerase: HPELS_01885.
- Acetyl-CoA <=> Pyruvate. 2 Reduced ferredoxin + Acetyl-CoA + CO2 + 2 H+ <=> 2 Oxidized ferredoxin + Pyruvate + CoA (R01196, EC 1.2.7.1, 1.2.7.11). Catalysed by pyruvate ferredoxin oxidoreductase alpha subunit: porA (HPELS_01120); pyruvate ferredoxin oxidoreductase beta subunit: HPELS_01115; pyruvate ferredoxin oxidoreductase delta subunit: porD (HPELS_01125); 2-oxoglutarate/2-oxoacid ferredoxin oxidoreductase subunit alpha: oorA (HPELS_03620); 2-oxoglutarate/2-oxoacid ferredoxin oxidoreductase subunit beta: oorB (HPELS_03615).
- Acetyl-CoA <=> Pyruvate. Pyruvate + CoA + Oxidized flavodoxin <=> Acetyl-CoA + CO2 + Reduced flavodoxin (R10866, EC 1.2.8.1). Catalysed by pyruvate synthase (flavodoxin) subunit D: porD.
- Pyruvate <=> Phosphoenolpyruvate. ATP + Pyruvate + H2O <=> AMP + Phosphoenolpyruvate + Orthophosphate (R00199, EC 2.7.9.2). Catalysed by pyruvate, water dikinase: HPELS_00625.
- Succinyl-CoA <=> 2-Oxoglutarate. 2 Reduced ferredoxin + Succinyl-CoA + CO2 + 2 H+ <=> 2 Oxidized ferredoxin + 2-Oxoglutarate + CoA (R01197, EC 1.2.7.11, 1.2.7.3). Catalysed by 2-oxoglutarate/2-oxoacid ferredoxin oxidoreductase subunit alpha: oorA; 2-oxoglutarate/2-oxoacid ferredoxin oxidoreductase subunit beta: oorB; 2-oxoglutarate ferredoxin oxidoreductase subunit delta: oorD (HPELS_03625); 2-oxoglutarate ferredoxin oxidoreductase subunit gamma: oorC (HPELS_03610).
- 2-Oxoglutarate <=> Isocitrate. Isocitrate + NADP+ <=> 2-Oxoglutarate + CO2 + NADPH + H+ (R00267, EC 1.1.1.42). Catalysed by isocitrate dehydrogenase: HPELS_00125.
- Isocitrate <=> cis-Aconitate. Isocitrate <=> cis-Aconitate + H2O (R01900, EC 4.2.1.3). Catalysed by aconitate hydratase 2 / 2-methylisocitrate dehydratase: HPELS_02615.
- cis-Aconitate <=> Citrate. Citrate <=> cis-Aconitate + H2O (R01325, EC 4.2.1.3). Catalysed by aconitate hydratase 2 / 2-methylisocitrate dehydratase: HPELS_02615.
- Oxaloacetate + Acetyl-CoA <=> Citrate. Citrate + CoA <=> Acetyl-CoA + H2O + Oxaloacetate (R00351, EC 2.3.3.1). Catalysed by citrate synthase: gltA (HPELS_00120).
- Isocitrate <=> Oxalosuccinate. Isocitrate + NADP+ <=> Oxalosuccinate + NADPH + H+ (R01899, EC 1.1.1.42). Catalysed by isocitrate dehydrogenase: HPELS_00125.
- Oxalosuccinate <=> 2-Oxoglutarate. Oxalosuccinate <=> 2-Oxoglutarate + CO2 (R00268, EC 1.1.1.42). Catalysed by isocitrate dehydrogenase: HPELS_00125.
- 2-Oxoglutarate <=> L-Glutamate. L-Glutamate + NADP+ + H2O <=> 2-Oxoglutarate + Ammonia + NADPH + H+ (R00248, EC 1.4.1.4). Catalysed by glutamate dehydrogenase (NADP+): HPELS_01325.
- Glycine <=> L-Serine. 5,10-Methylenetetrahydrofolate + Glycine + H2O <=> Tetrahydrofolate + L-Serine (R00945, EC 2.1.2.1). Catalysed by glycine hydroxymethyltransferase: HPELS_05860.
- 2-Phospho-D-glycerate <=> Phosphoenolpyruvate. 2-Phospho-D-glycerate <=> Phosphoenolpyruvate + H2O (R00658, EC 4.2.1.11). Catalysed by enolase 1/2/3: eno (HPELS_00785).
- Acetate <=> Acetyl-CoA. ATP + Acetate + CoA <=> AMP + Diphosphate + Acetyl-CoA (R00235, EC 6.2.1.1). Catalysed by acetyl-CoA synthetase: HPELS_04740.
- 10-Formyltetrahydrofolate <=> 5,10-Methenyltetrahydrofolate. 5,10-Methenyltetrahydrofolate + H2O <=> 10-Formyltetrahydrofolate + H+ (R01655, EC 3.5.4.9). Catalysed by methylenetetrahydrofolate dehydrogenase (NADP+) / methenyltetrahydrofolate cyclohydrolase: HPELS_03685.
- 5,10-Methenyltetrahydrofolate <=> 5,10-Methylenetetrahydrofolate. 5,10-Methylenetetrahydrofolate + NADP+ <=> 5,10-Methenyltetrahydrofolate + NADPH (R01220, EC 1.5.1.5). Catalysed by methylenetetrahydrofolate dehydrogenase (NADP+) / methenyltetrahydrofolate cyclohydrolase: HPELS_03685.
- L-Aspartate <=> 4-Phospho-L-aspartate. ATP + L-Aspartate <=> ADP + 4-Phospho-L-aspartate (R00480, EC 2.7.2.4). Catalysed by aspartate kinase: HPELS_06375.
- 4-Phospho-L-aspartate <=> L-Aspartate 4-semialdehyde. L-Aspartate 4-semialdehyde + Orthophosphate + NADP+ <=> 4-Phospho-L-aspartate + NADPH + H+ (R02291, EC 1.2.1.11). Catalysed by aspartate-semialdehyde dehydrogenase: HPELS_06180.
- (Z)-But-2-ene-1,2,3-tricarboxylate <=> (2S,3R)-3-Hydroxybutane-1,2,3-tricarboxylate. (2S,3R)-3-Hydroxybutane-1,2,3-tricarboxylate <=> (Z)-But-2-ene-1,2,3-tricarboxylate + H2O (R04425, EC 4.2.1.99). Catalysed by aconitate hydratase 2 / 2-methylisocitrate dehydratase: HPELS_02615.
- (S)-Malate <=> Oxaloacetate. (S)-Malate + Quinone <=> Oxaloacetate + Hydroquinone (R00361, EC 1.1.5.4). Catalysed by malate dehydrogenase (quinone): HPELS_00445.
- Glycolate <=> Glyoxylate. Glycolate + Oxygen <=> Glyoxylate + Hydrogen peroxide (R00475, EC 1.1.3.15). Catalysed by glycolate dehydrogenase FAD-linked subunit: HPELS_04075.
- Glycolate <=> Glyoxylate. Glycolate + Acceptor <=> Glyoxylate + Reduced acceptor (R00476, EC 1.1.99.14). Catalysed by glycolate dehydrogenase FAD-linked subunit: HPELS_04075.
- L-Glutamate <=> L-Glutamyl-tRNA(Glu). tRNA(Glu) + L-Glutamate + ATP <=> L-Glutamyl-tRNA(Glu) + Diphosphate + AMP (R05578, EC 6.1.1.17). Catalysed by glutamyl-tRNA synthetase: HPELS_03320, gltX (HPELS_04480).
- L-Glutamyl-tRNA(Glu) <=> (S)-4-Amino-5-oxopentanoate. L-Glutamyl-tRNA(Glu) + NADPH + H+ <=> (S)-4-Amino-5-oxopentanoate + tRNA(Glu) + NADP+ (R04109, EC 1.2.1.70). Catalysed by glutamyl-tRNA reductase: hemA (HPELS_05560).
- (S)-4-Amino-5-oxopentanoate <=> 5-Aminolevulinate. 5-Aminolevulinate <=> (S)-4-Amino-5-oxopentanoate (R02272, EC 5.4.3.8). Catalysed by glutamate-1-semialdehyde 2,1-aminomutase: HPELS_05200.
- 5-Aminolevulinate <=> Porphobilinogen. 2 5-Aminolevulinate <=> Porphobilinogen + 2 H2O (R00036, EC 4.2.1.24). Catalysed by porphobilinogen synthase: HPELS_00825.
- Porphobilinogen <=> Hydroxymethylbilane. 4 Porphobilinogen + H2O <=> Hydroxymethylbilane + 4 Ammonia (R00084, EC 2.5.1.61). Catalysed by hydroxymethylbilane synthase: hemC (HPELS_05570).
- Hydroxymethylbilane <=> Uroporphyrinogen III. Hydroxymethylbilane <=> Uroporphyrinogen III + H2O (R03165, EC 4.2.1.75). Catalysed by uroporphyrinogen-III synthase: hemD (HPELS_06350).
- 3-Phospho-D-glycerate <=> 3-Phosphonooxypyruvate. 3-Phospho-D-glycerate + NAD+ <=> 3-Phosphonooxypyruvate + NADH + H+ (R01513, EC 1.1.1.95). Catalysed by D-3-phosphoglycerate dehydrogenase / 2-oxoglutarate reductase: HPELS_01410.
- D-Ribose 5-phosphate <=> 5-Phospho-alpha-D-ribose 1-diphosphate. ATP + D-Ribose 5-phosphate <=> AMP + 5-Phospho-alpha-D-ribose 1-diphosphate (R01049, EC 2.7.6.1). Catalysed by ribose-phosphate pyrophosphokinase: HPELS_02820.
- L-Serine <=> O-Acetyl-L-serine. L-Serine + Acetyl-CoA <=> O-Acetyl-L-serine + CoA (R00586, EC 2.3.1.30). Catalysed by serine O-acetyltransferase: HPELS_06295.
- Hydrogen sulfide + O-Acetyl-L-serine <=> Acetate + L-Cysteine. O-Acetyl-L-serine + Hydrogen sulfide <=> L-Cysteine + Acetate (R00897, EC 2.5.1.47). Catalysed by cysteine synthase: HPELS_00565.
- L-Serine <=> 5,10-Methylenetetrahydromethanopterin. L-Serine + 5,6,7,8-Tetrahydromethanopterin <=> 5,10-Methylenetetrahydromethanopterin + Glycine + H2O (R09099, EC 2.1.2.1). Catalysed by glycine hydroxymethyltransferase: HPELS_05860.
- 2-Phospho-D-glycerate <=> 3-Phospho-D-glycerate (R01518, EC 5.4.2.12). Catalysed by 2,3-bisphosphoglycerate-independent phosphoglycerate mutase: HPELS_01630.
- alpha-D-Glucose 6-phosphate <=> beta-D-Fructose 6-phosphate (R02740, EC 5.3.1.9). Catalysed by glucose-6-phosphate isomerase: pgi.
- 4-Hydroxybenzoate <=> Phenol. 4-Hydroxybenzoate <=> Phenol + CO2 (R01238, EC 4.1.1.61). Catalysed by flavin prenyltransferase: HPELS_07605.
- L-Aspartate 4-semialdehyde <=> (2S,4S)-4-Hydroxy-2,3,4,5-tetrahydrodipicolinate. L-Aspartate 4-semialdehyde + Pyruvate <=> (2S,4S)-4-Hydroxy-2,3,4,5-tetrahydrodipicolinate + H2O (R10147, EC 4.3.3.7). Catalysed by 4-hydroxy-tetrahydrodipicolinate synthase: HPELS_04575.
- Urea <=> HCO3- + Ammonia. Urea + 2 H2O <=> HCO3- + 2 Ammonia (R13420, EC 3.5.1.5). Catalysed by urease subunit alpha: ureB (HPELS_00370); urease subunit gamma/beta: HPELS_00375.
- Ammonia <=> L-Glutamine. ATP + L-Glutamate + Ammonia <=> ADP + Orthophosphate + L-Glutamine (R00253, EC 6.3.1.2). Catalysed by glutamine synthetase: HPELS_03920.
- Acrylic acid <=> Acrylamide. Acrylic acid + Ammonia <=> Acrylamide + H2O (R05551, EC 3.5.1.4). Catalysed by amidase: amiE (HPELS_05270).
- D-Glucose 1-phosphate <=> UDP-glucose. UTP + D-Glucose 1-phosphate <=> Diphosphate + UDP-glucose (R00289, EC 2.7.7.9). Catalysed by UTP--glucose-1-phosphate uridylyltransferase: HPELS_03305.
- O-Phospho-L-serine <=> L-Serine. O-Phospho-L-serine + H2O <=> L-Serine + Orthophosphate (R00582, EC 3.1.3.3). Catalysed by phosphoserine phosphatase: HPELS_03275.
- Ethanol <=> Acetaldehyde. Ethanol + NADP+ <=> Acetaldehyde + NADPH + H+ (R00746, EC 1.1.1.2). Catalysed by alcohol dehydrogenase (NADP+): HPELS_01160, HPELS_07935.
- D-Fructose 1-phosphate <=> Glycerone phosphate. D-Fructose 1-phosphate <=> Glycerone phosphate + D-Glyceraldehyde (R02568, EC 4.1.2.13). Catalysed by fructose-bisphosphate aldolase, class II: HPELS_00890.
- beta-D-Glucose <=> beta-D-Glucose 6-phosphate. ATP + beta-D-Glucose <=> ADP + beta-D-Glucose 6-phosphate (R01600, EC 2.7.1.2). Catalysed by glucokinase: glk (HPELS_01165).
- alpha-D-Glucose <=> alpha-D-Glucose 6-phosphate. ATP + alpha-D-Glucose <=> ADP + alpha-D-Glucose 6-phosphate (R01786, EC 2.7.1.2). Catalysed by glucokinase: glk.
- D-Glucose 1-phosphate <=> alpha-D-Glucose 6-phosphate (R00959, EC 5.4.2.2). Catalysed by phosphomannomutase / phosphoglucomutase: HPELS_06625.
- L-Homoserine <=> O-Phospho-L-homoserine. ATP + L-Homoserine <=> ADP + O-Phospho-L-homoserine (R01771, EC 2.7.1.39). Catalysed by homoserine kinase: HPELS_04765.
- O-Phospho-L-homoserine <=> L-Threonine. O-Phospho-L-homoserine + H2O <=> L-Threonine + Orthophosphate (R01466, EC 4.2.3.1). Catalysed by threonine synthase: HPELS_00510.
- L-Homoserine <=> L-Aspartate 4-semialdehyde. L-Homoserine + NAD+ <=> L-Aspartate 4-semialdehyde + NADH + H+ (R01773, EC 1.1.1.3). Catalysed by homoserine dehydrogenase: HPELS_02405.
- L-Homoserine <=> L-Aspartate 4-semialdehyde. L-Homoserine + NADP+ <=> L-Aspartate 4-semialdehyde + NADPH + H+ (R01775, EC 1.1.1.3). Catalysed by homoserine dehydrogenase: HPELS_02405.
- N-Succinyl-LL-2,6-diaminoheptanedioate <=> LL-2,6-Diaminoheptanedioate. N-Succinyl-LL-2,6-diaminoheptanedioate + H2O <=> Succinate + LL-2,6-Diaminoheptanedioate (R02734, EC 3.5.1.18). Catalysed by succinyl-diaminopimelate desuccinylase: HPELS_05710.
- LL-2,6-Diaminoheptanedioate <=> meso-2,6-Diaminoheptanedioate (R02735, EC 5.1.1.7). Catalysed by diaminopimelate epimerase: dapF (HPELS_03740).
- meso-2,6-Diaminoheptanedioate <=> L-Lysine. meso-2,6-Diaminoheptanedioate <=> L-Lysine + CO2 (R00451, EC 4.1.1.20). Catalysed by diaminopimelate decarboxylase: HPELS_05290.
- L-Fuculose 1-phosphate <=> (S)-Lactaldehyde + Glycerone phosphate. L-Fuculose 1-phosphate <=> Glycerone phosphate + (S)-Lactaldehyde (R02262, EC 4.1.2.17). Catalysed by L-fuculose-phosphate aldolase: HPELS_00585.
- D-Allose 6-phosphate <=> D-Allulose 6-phosphate (R09030, EC 5.3.1.6). Catalysed by ribose 5-phosphate isomerase B: HPELS_03700.
- 2,3,4,5-Tetrahydrodipicolinate <=> (2S,4S)-4-Hydroxy-2,3,4,5-tetrahydrodipicolinate. 2,3,4,5-Tetrahydrodipicolinate + NAD+ + H2O <=> (2S,4S)-4-Hydroxy-2,3,4,5-tetrahydrodipicolinate + NADH + H+ (R04198, EC 1.17.1.8). Catalysed by 4-hydroxy-tetrahydrodipicolinate reductase: HPELS_04070.
- 2,3,4,5-Tetrahydrodipicolinate <=> (2S,4S)-4-Hydroxy-2,3,4,5-tetrahydrodipicolinate. 2,3,4,5-Tetrahydrodipicolinate + NADP+ + H2O <=> (2S,4S)-4-Hydroxy-2,3,4,5-tetrahydrodipicolinate + NADPH + H+ (R04199, EC 1.17.1.8). Catalysed by 4-hydroxy-tetrahydrodipicolinate reductase: HPELS_04070.
- 2,3,4,5-Tetrahydrodipicolinate <=> N-Succinyl-2-L-amino-6-oxoheptanedioate. Succinyl-CoA + 2,3,4,5-Tetrahydrodipicolinate + H2O <=> CoA + N-Succinyl-2-L-amino-6-oxoheptanedioate (R04365, EC 2.3.1.117). Catalysed by 2,3,4,5-tetrahydropyridine-2,6-dicarboxylate N-succinyltransferase: HPELS_03420.
- 2-Phenylacetamide <=> Phenylacetic acid. 2-Phenylacetamide + H2O <=> Phenylacetic acid + Ammonia (R02540, EC 3.5.1.4). Catalysed by amidase: amiE.
- Benzamide <=> Benzoate. Benzamide + H2O <=> Benzoate + Ammonia (R05590, EC 3.5.1.4). Catalysed by amidase: amiE.
- 2,4-Diamino-6-nitrotoluene <=> 2,4-Diamino-6-hydroxylaminotoluene (R08034, EC 1.2.7.1). Catalysed by pyruvate ferredoxin oxidoreductase alpha subunit: porA; pyruvate ferredoxin oxidoreductase beta subunit: HPELS_01115; pyruvate ferredoxin oxidoreductase delta subunit: porD.

[Modules complete in this genome]
- Pentose phosphate pathway, non-oxidative phase, fructose-6P => ribose-5P (M00007)
- Entner-Doudoroff pathway, glucose-6P => glyceraldehyde-3P + pyruvate (M00008)
